neolacto-series glycosphingolipids biosynthesis in an organism or community that the file does not name
Subsystem of Mergem of draft translated to metanetx (mergem v1.1.0) (natJimenez/eukaryo_methods), a genome-scale metabolic model of an organism or community that the file does not name. It holds 12 reactions and 21 genes.
The model file names no subsystems; reactions are grouped by the subsystem or pathway that their identifiers have in BiGG, VMH, KEGG or MetaCyc, so a group may be only a fragment of its pathway.

1. ceramide glucosyltransferase
   UDP-α-D-glucose + a sphingosine ceramide → a β-D-glucosyl-N-acylsphingosine + UDP + H+  (cytosol)
   Genes: gp_EGW__ZERO____FIVE____THREE____ONE____EIGHT______FOUR____SIX______ONE__ or gp_EGW__ZERO____ZERO____SIX____SIX____ZERO______FOUR____SIX______ONE__

2. glucosylceramide β-1,4-galactosyltransferase
   UDP-α-D-galactose + a β-D-glucosyl-N-acylsphingosine → a lactosylceramide + H+ + UDP  (cytosol)
   Genes: gp_EGW__ZERO____FIVE____FIVE____ZERO____NINE______FOUR____SIX______ONE__ or gp_EGW__ZERO____EIGHT____SEVEN____SEVEN____FIVE______FOUR____SIX______ONE__

3. lactosylceramide 1,3-N-acetyl-β-D-glucosaminyltransferase
   UDP-N-acetyl-α-D-glucosamine + a lactosylceramide → a lactotriaosylceramide + UDP + H+  (cytosol)
   Genes: gp_EGW__ONE____FOUR____FIVE____ONE____SIX______FOUR____SIX______ONE__ or gp_EGW__ONE____THREE____THREE____ONE____TWO______FOUR____SIX______ONE__ or gp_EGW__ZERO____FOUR____TWO____EIGHT____ZERO______FOUR____SIX______ONE__ or gp_EGV__NINE____SEVEN____FOUR____SIX____EIGHT______FOUR____SIX______ONE__

4. lactotriaosylceramide β-1,4-galactosyltransferase
   UDP-α-D-galactose + a lactotriaosylceramide → a neolactotetraosylceramide + UDP + H+  (cytosol)
   Genes: gp_EGW__ONE____THREE____TWO____FOUR____EIGHT______FOUR____SIX______ONE__ or gp_EGW__ZERO____EIGHT____ONE____ZERO____EIGHT______FOUR____SIX______ONE__ or gp_EGW__ZERO____EIGHT____FIVE____SIX____ONE______FOUR____SIX______ONE__ or gp_EGW__ZERO____TWO____FOUR____ZERO____FOUR______FOUR____SIX______ONE__

5. neolactotetraosylceramide β-1,3-galactosyltransferase
   UDP-N-acetyl-α-D-glucosamine + a neolactotetraosylceramide → a neolactopentaosylceramide + UDP + H+  (cytosol)
   Genes: gp_EGW__ZERO____ZERO____THREE____SIX____FIVE______FOUR____SIX______ONE__ or gp_EGV__NINE____NINE____THREE____FOUR____ZERO______FOUR____SIX______ONE__ or gp_EGW__ZERO____FOUR____TWO____EIGHT____ZERO______FOUR____SIX______ONE__ or gp_EGW__ZERO____SEVEN____FOUR____SEVEN____NINE______FOUR____SIX______ONE__ or gp_EGW__ONE____TWO____NINE____SIX____NINE______FOUR____SIX______ONE__ or gp_EGV__NINE____SEVEN____FOUR____SIX____EIGHT______FOUR____SIX______ONE__

6. neolactopentaosylceramide β-1,4-galactosyltransferase
   UDP-α-D-galactose + a neolactopentaosylceramide → a neolactohexaosylceramide + UDP + H+  (cytosol)
   Genes: gp_EGW__ONE____THREE____TWO____FOUR____EIGHT______FOUR____SIX______ONE__ or gp_EGW__ZERO____EIGHT____ONE____ZERO____EIGHT______FOUR____SIX______ONE__ or gp_EGW__ZERO____EIGHT____FIVE____SIX____ONE______FOUR____SIX______ONE__ or gp_EGW__ZERO____TWO____FOUR____ZERO____FOUR______FOUR____SIX______ONE__

7. neolactohexaosylceramide β-1,3-galactosyltransferase
   UDP-N-acetyl-α-D-glucosamine + a neolactohexaosylceramide → a neolactoheptaosylceramide + UDP + H+  (cytosol)
   Genes: gp_EGW__ZERO____ZERO____THREE____SIX____FIVE______FOUR____SIX______ONE__ or gp_EGV__NINE____NINE____THREE____FOUR____ZERO______FOUR____SIX______ONE__ or gp_EGW__ZERO____FOUR____TWO____EIGHT____ZERO______FOUR____SIX______ONE__ or gp_EGW__ZERO____SEVEN____FOUR____SEVEN____NINE______FOUR____SIX______ONE__ or gp_EGW__ONE____TWO____NINE____SIX____NINE______FOUR____SIX______ONE__ or gp_EGV__NINE____SEVEN____FOUR____SIX____EIGHT______FOUR____SIX______ONE__

8. neolactoheptaosylceramide β-1,4-galactosyltransferase
   UDP-α-D-galactose + a neolactoheptaosylceramide → a neolactooctaosylceramide + UDP + H+  (cytosol)
   Genes: gp_EGW__ONE____THREE____TWO____FOUR____EIGHT______FOUR____SIX______ONE__ or gp_EGW__ZERO____EIGHT____ONE____ZERO____EIGHT______FOUR____SIX______ONE__ or gp_EGW__ZERO____EIGHT____FIVE____SIX____ONE______FOUR____SIX______ONE__ or gp_EGW__ZERO____TWO____FOUR____ZERO____FOUR______FOUR____SIX______ONE__

9. neolactooctaosylceramide α-2,3-sialyltransferase
   CMP-N-acetyl-β-neuraminate + a neolactooctaosylceramide → a sialyl-(2,3)-neolactoheptaosylceramide + CMP + H+  (cytosol)
   Genes: gp_EGW__ZERO____EIGHT____ONE____ONE____FIVE______FOUR____SIX______ONE__ or gp_EGV__NINE____NINE____SEVEN____ONE____ZERO______FOUR____SIX______ONE__

10. neolactohexaosylceramide α-2,3-sialyltransferase
   CMP-N-acetyl-β-neuraminate + a neolactohexaosylceramide → a sialyl-(2,3)-neolactohexaosylceramide + CMP + H+  (cytosol)
   Genes: gp_EGW__ZERO____EIGHT____ONE____ONE____FIVE______FOUR____SIX______ONE__ or gp_EGV__NINE____NINE____SEVEN____ONE____ZERO______FOUR____SIX______ONE__

11. neolactotetraosylceramide α-2,3-sialyltransferase
   CMP-N-acetyl-β-neuraminate + a neolactotetraosylceramide → a ganglioside LM1 + CMP + H+  (cytosol)
   Genes: gp_EGW__ZERO____EIGHT____ONE____ONE____FIVE______FOUR____SIX______ONE__ or gp_EGV__NINE____NINE____SEVEN____ONE____ZERO______FOUR____SIX______ONE__ or gp_EGW__ONE____TWO____FOUR____THREE____TWO______FOUR____SIX______ONE__

12. neolactosylceramide α-2,6-sialyltransferase
   CMP-N-acetyl-β-neuraminate + a neolactotetraosylceramide → a ganglioside 6'-LM1 + CMP + H+  (cytosol)
   Genes: gp_EGV__NINE____EIGHT____EIGHT____ONE____EIGHT______FOUR____SIX______ONE__ or gp_EGW__ZERO____ONE____NINE____EIGHT____ONE______FOUR____SIX______ONE__